Rhamnolipid Biosynthesis RL(12:0(3-OH)/14:1(3-OH,5Z)) (PW123722)

Organism: Pseudomonas aeruginosa
Category: Metabolic

Description
Rhamnolipids (RL) consist of a fatty acyl moiety composed of a 3-(3-hydroxyalkanoyloxy)alkaloid acid (HAA) and a sugar moiety composed of one or two rhamnose sugars. Rhamnolipids function as surfactants and virulence factors and are involved in biofilm formation and cell motility. The rhamnose sugar component is produced via the dTDP-L-rhamnose biosynthetic pathway which forms dTDP-L-rhamnose from glucose 6-phosphate (G6P) in five steps. First, glucose 6-phosphate is converted into glucose 1-phosphate (G1P) via the enzyme phosphoglucomutase (AlgC). Second, glucose 1-phosphate is converted into dTDP-D-glucose via the enzyme glucose-1-phosphate thymidylyltransferase (RmlA). Third, dTDP-D-glucose is converted into dTDP-4-dehydro-6-deoxy-D-glucose via the enzyme dTDP-glucose 4,6-dehydratase (RmlB). Fourth, dTDP-4-dehydro-6-deoxy-D-glucose is converted into dTDP-4-dehydro-L-rhamnose via the enzyme dTDP-4-dehydrorhamnose 3,5-epimerase (RmlC). Fifth, dTDP-4-dehydro-L-rhamnose is converted into dTDP-L-rhamnose via the enzyme dTDP-4-dehydrorhamnose reductase (RmlD). The HAA component is synthesized from 3-hydroxyacyl-[acyl-carrier protein] diverted from fatty acid biosynthesis via the enzyme 3-(3-hydroxydecanoyloxy)decanoate synthase (RhIA). The final step in rhamnolipid biosynthesis is the formation of the glycosidic link between the rhamnose sugar component and the HAA component. This is accomplished by two rhamnosyltransferases (RhlB and RhlC) which catalyze sequential glycosyl transfer reactions to first form mono-rhamnolipids (via RhIB) and then di-rhamnolipids (via RhIC). RHlA, RHlB, and RHlC are associated with the inner membrane.

Reactions among these elements
1. 2 (3R)-3-Hydroxyacyl-[acyl-carrier protein]  + Water => HAA(12:0(3-OH)/14:1(3-OH,5Z)) + Hydrogen Ion + 2 [Acyl-carrier protein]; enzyme: Rhamnosyltransferase subunit A (rhlA)
2. Glucose 6-phosphate <=> Glucose 1-phosphate; enzyme: Phosphomannomutase/phosphoglucomutase (algC)
3. Thymidine 5'-triphosphate + Glucose 1-phosphate => dTDP-D-glucose + Pyrophosphate; enzyme: Glucose-1-phosphate thymidylyltransferase
4. dTDP-D-glucose => dTDP-4-dehydro-6-deoxy-D-glucose + Water; enzyme: dTDP-glucose 4,6-dehydratase
5. dTDP-4-dehydro-6-deoxy-D-glucose <=> dTDP-4-dehydro-β-L-rhamnose; enzyme: dTDP-4-dehydrorhamnose 3,5-epimerase (rmlC)
6. dTDP-4-dehydro-β-L-rhamnose + NADPH + Hydrogen Ion => NADP + dTDP-β-L-rhamnose; enzyme: dTDP-4-Dehydrorhamnose reductase, dTDP-4-dehydrorhamnose reductase

Proteins
Phosphomannomutase/phosphoglucomutase (algC, P26276); dTDP-4-dehydrorhamnose 3,5-epimerase (rmlC, Q7AYQ8); dTDP-4-dehydrorhamnose 3,5-epimerase (rmlC, Q9HU21); 3-(3-Hydroxydecanoyloxy)decanoate synthase (rhlA, Q51559); Glucose-1-phosphate thymidylyltransferase; dTDP-glucose 4,6-dehydratase; dTDP-4-dehydrorhamnose reductase; Rhamnosyltransferase chain B; Rhamnosyltransferase 2

Genes in the diagram
rmlA, rmlB, rmlD, rhlB, rhlC

Metabolites
(3R)-3-Hydroxyacyl-[acyl-carrier protein] ; [ACP]; [Acyl-carrier protein]; diRL(12:0(3-OH)/14:1(3-OH,5Z)); dTDP-4-dehydro-6-deoxy-D-glucose; dTDP-4-dehydro-β-L-rhamnose; dTDP-D-glucose; dTDP-β-L-rhamnose; Fatty acid; Glucose 1-phosphate; Glucose 6-phosphate; HAA(12:0(3-OH)/14:1(3-OH,5Z)); Hydrogen Ion; Magnesium; monoRL(12:0(3-OH)/14:1(3-OH,5Z)); NAD; NADP; NADPH; Pyrophosphate; Thymidine 5'-triphosphate; Water

References
PMID 16160828, PMID 10521708, PMID 30919102, PMID 28599506, PMID 18326581